# Cardiolipin Biosynthesis CL(8:0/18:0/21:0/i-24:0) (SMP0239486)

Organism: Homo sapiens
Category: Metabolite Pathway / Metabolic

## Reactions among these elements
1. Dihydroxyacetone phosphate + NADH => Glycerol 3-phosphate + NAD; catalysed by Glycerol-3-phosphate dehydrogenase [NAD(+)], cytoplasmic (GPD1)
2. Octanoyl-CoA + Glycerol 3-phosphate => Coenzyme A + LysoPA(8:0/0:0); catalysed by Glycerol-3-phosphate acyltransferase (GPAM)
3. LysoPA(8:0/0:0) + Stearoyl-CoA => Coenzyme A + PA(8:0/18:0); catalysed by 1-Acyl-sn-glycerol-3-phosphate acyltransferase epsilon

## Proteins
Glycerol-3-phosphate dehydrogenase [NAD(+)], cytoplasmic (GPD1, P21695); 1-Acyl-sn-glycerol-3-phosphate acyltransferase epsilon (AGPAT5, Q9NUQ2); Phosphatidate cytidylyltransferase 2 (CDS2, O95674); CDP-diacylglycerol--glycerol-3-phosphate 3-phosphatidyltransferase, mitochondrial (PGS1, Q32NB8); Phosphatidylglycerophosphatase and protein-tyrosine phosphatase 1 (PTPMT1, Q8WUK0); Cardiolipin synthase (CRLS1, Q9UJA2); Glycerol-3-phosphate acyltransferase

## Genes in the diagram
GPAM

## Metabolites
Coenzyme A; Cytidine monophosphate; Cytidine triphosphate; Dihydroxyacetone phosphate; Glycerol 3-phosphate; Hydrogen Ion; LysoPA(8:0/0:0); NAD; NADH; Octanoyl-CoA; PA(8:0/18:0); PG(16:0/16:0); Phosphate; Pyrophosphate; Stearoyl-CoA; Water

## Description
Cardiolipin (CL) is an important component of the inner mitochondrial membrane where it constitutes about 20% of the total lipid composition. It is essential for the optimal function of numerous enzymes that are involved in mitochondrial energy metabolism (Wikipedia). Cardiolipin biosynthesis occurs mainly in the mitochondria, but there also exists an alternative synthesis route for CDP-diacylglycerol that takes place in the endoplasmic reticulum. This second route may supplement this pathway. All membrane-localized enzymes are coloured dark green in the image. First, dihydroxyacetone phosphate (or glycerone phosphate) from glycolysis is used by the cytosolic enzyme glycerol-3-phosphate dehydrogenase [NAD(+)] to synthesize sn-glycerol 3-phosphate. Second, the mitochondrial outer membrane enzyme glycerol-3-phosphate acyltransferase esterifies an acyl-group to the sn-1 position of sn-glycerol 3-phosphate to form 1-acyl-sn-glycerol 3-phosphate (lysophosphatidic acid or LPA). Third, the enzyme 1-acyl-sn-glycerol-3-phosphate acyltransferase converts LPA into phosphatidic acid (PA or 1,2-diacyl-sn-glycerol 3-phosphate) by esterifying an acyl-group to the sn-2 position of the glycerol backbone. PA is then transferred to the inner mitochondrial membrane to continue cardiolipin synthesis. Fourth, magnesium-dependent phosphatidate cytidylyltransferase catalyzes the conversion of PA into CDP-diacylglycerol. Fifth, CDP-diacylglycerol--glycerol-3-phosphate 3-phosphatidyltransferase synthesizes phosphatidylglycerophosphate (PGP). Sixth, phosphatidylglycerophosphatase and protein-tyrosine phosphatase dephosphorylates PGP to form phosphatidylglycerol (PG). Last, cardiolipin synthase catalyzes the synthesis of cardiolipin by transferring a phosphatidyl group from a second CDP-diacylglycerol to PG. It requires a divalent metal cation cofactor.

## References
PMID 16678169, PMID 21173190, PMID 22409430, PMID 18238778, PMID 24549054, PMID 7772607, PMID 14702039, PMID 17974005